De Novo Purine Biosynthesis in Staphylococcus aureus subsp. aureus N315
Subsystem of Staphylococcus_aureus_subsp._aureus_N315_SEED_model (yw595/SEED), a genome-scale metabolic model of Staphylococcus aureus subsp. aureus N315. It holds 11 reactions and 13 genes.

1. ATP:D-ribose-5-phosphate pyrophosphotransferase (rxn00770), EC 2.7.6.1
   ATP + ribose-5-phosphate <-> AMP + PRPP  (cytosol)
   Genes: peg.471

2. 5-Phosphoribosylamine:pyrophosphate phosphoribosyltransferase (rxn00790), EC 2.4.2.14
   H2O + L-Glutamine + PRPP -> PPi + L-Glutamate + 5-Phosphoribosylamine  (cytosol)
   Genes: peg.950

3. 5-Phospho-D-ribosylamine:glycine ligase (ADP-forming) (rxn02895), EC 6.3.4.13
   ATP + Glycine + 5-Phosphoribosylamine -> ADP + Phosphate + H+ + GAR  (cytosol)
   Genes: peg.2653

4. 10-Formyltetrahydrofolate:5'-phosphoribosylglycinamide (rxn03004), EC 2.1.2.2
   10-Formyltetrahydrofolate + GAR <-> H+ + Tetrahydrofolate + N-Formyl-GAR  (cytosol)
   Genes: peg.952

5. 10-Formyltetrahydrofolate:5'-phosphoribosyl-5-amino-4- (rxn03137), EC 2.1.2.3
   10-Formyltetrahydrofolate + AICAR <-> Tetrahydrofolate + FAICAR  (cytosol)
   Genes: peg.953

6. IMP 1,2-hydrolase (decyclizing) (rxn00832), EC 2.1.2.3, 3.5.4.10
   H2O + IMP <-> FAICAR  (cytosol)
   Genes: peg.953

7. 5'-Phosphoribosylformylglycinamide:L-glutamine amido-ligase (rxn03084), EC 6.3.5.3
   H2O + ATP + L-Glutamine + N-Formyl-GAR -> ADP + Phosphate + L-Glutamate + H+ + 5'-Phosphoribosylformylglycinamidine  (cytosol)
   Genes: peg.947 and peg.948 and peg.949

8. 2-(Formamido)-N1-(5-phosphoribosyl)acetamidine cyclo-ligase (rxn02937), EC 6.3.3.1
   ATP + 5'-Phosphoribosylformylglycinamidine <-> ADP + Phosphate + H+ + AIR  (cytosol)
   Genes: peg.951

9. 1-(5-Phospho-D-ribosyl)-5-amino-4-imidazolecarboxylate carboxy-lyase (rxn02938), EC 4.1.1.21
   H+ + 5'-Phosphoribosyl-4-carboxy-5-aminoimidazole -> CO2 + AIR  (cytosol)
   Genes: peg.944 and peg.945

10. 1-(5-Phosphoribosyl)-5-amino-4-carboxyimidazole:L-aspartate ligase (rxn03147), EC 6.3.2.6
   ATP + L-Aspartate + 5'-Phosphoribosyl-4-carboxy-5-aminoimidazole -> ADP + Phosphate + 2 H+ + SAICAR  (cytosol)
   Genes: peg.946

11. 1-(5'-Phosphoribosyl)-5-amino-4-(N-succinocarboxamide)-imidazole (rxn03136), EC 4.3.2.2
   SAICAR <-> Fumarate + AICAR  (cytosol)
   Genes: peg.1777